Amino sugar and nucleotide sugar metabolism in Helicobacter pylori oki828
Subsystem of 1382926.3 (emmamglass/PATHGENN), a genome-scale metabolic model of Helicobacter pylori oki828. It holds 16 reactions and 12 genes.
The model file names no subsystems; reactions are grouped by the subsystem or pathway that their identifiers have in BiGG, VMH, KEGG or MetaCyc, so a group may be only a fragment of its pathway.
Identifiers like gdj:Gdia_1396 are KEGG genes, often of other species, which seem to stand in for this genome's matching genes.

reaction | equation | compartment | EC | gene rule | PMID
chitobiose N-acetylglucosaminohydrolase | Chitobiose + H2O ⇌ 2 N-Acetyl-beta-D-glucosamine | cytosol | 3.2.1.52 | gdj:Gdia_1396 | -
Phosphoglucosamine Mutase | D-Glucosamine phosphate ⇌ D-Glucosamine1-phosphate | cytosol | 5.4.2.10 | hpyh:HPOKI828_00440 | -
Glucosamine-1-Phosphate N-Acetyltransferase | Acetyl-CoA + D-Glucosamine1-phosphate → CoA + H+ + N-Acetyl-D-glucosamine1-phosphate | cytosol | 2.3.1.157 | hpyh:HPOKI828_03465 | -
Udp-N-Acetylglucosamine Diphosphorylase | UTP + N-Acetyl-D-glucosamine1-phosphate ⇌ UDP-N-acetylglucosamine + PPi | cytosol | 2.7.7.23 | hpyh:HPOKI828_03465 | -
Phosphoenolpyruvate:Udp-N-Acetyl-D-Glucosamine 1-Carboxyvinyl-Transferase | UDP-N-acetylglucosamine + Phosphoenolpyruvate → UDP-N-acetylglucosamine enolpyruvate + Phosphate | cytosol | 2.5.1.7 | hpyh:HPOKI828_03305 | -
UDP-N-acetylmuramate:NADP+ oxidoreductase | NADP + UDP-MurNAc ⇌ NADPH + H+ + UDP-N-acetylglucosamine enolpyruvate | cytosol | 1.1.1.158, 1.3.1.98 | hpyh:HPOKI828_07075 | -
UDP-N-acetylmuramate:NADP+ oxidoreductase | UDP-MurNAc + NAD ⇌ NADH + H+ + UDP-N-acetylglucosamine enolpyruvate | cytosol | 1.1.1.158, 1.3.1.98 | hpyh:HPOKI828_07075 | -
Udp-N-Acetylglucosamine Hydro-Lyase (Inverting; Udp-2-Acetamido-2,6-Dideoxy-Beta-L-Arabino-Hexos-4-Ulose-Forming) | UDP-N-acetylglucosamine → UDP-2-acetamido-2,6-dideoxy-beta-L-arabino-4-hexulose + H2O | cytosol | 4.2.1.115 | hpye:HPOKI154_04300 | -
Udp-4-Amino-4,6-Dideoxy-N-Acetyl-Beta-L-Altrosamine:2-Oxoglutarate Aminotransferase | UDP-2-acetamido-4-amino-2,4,6-trideoxy-beta-L-altrose + 2-Oxoglutarate ⇌ UDP-2-acetamido-2,6-dideoxy-beta-L-arabino-4-hexulose + L-Glutamate | cytosol | 2.6.1.92 | hpyh:HPOKI828_05405 | -
CTP:N-acetylneuraminate cytidylyltransferase | 5-acetamido-3,5-dideoxy-D-glycero-beta-D-galacto-non-2-ulopyranosonate + CTP → CMP-N-acetylneuraminate + PPi + H+ | cytosol | 2.7.7.43 | cji:CJSA_1085 | -
Ctp:N-Glycoloylneuraminate Cytidylyltransferase | NeuNGc + CTP → CMP-NeuNGc + PPi + H+ | cytosol | 2.7.7.43 | cji:CJSA_1085 | -
UDP-2,4-bis(acetamido)-2,4,6-trideoxy-beta-L-altropyranose hydrolase | UDP-2,4-bis(acetamido)-2,4,6-trideoxy-beta-L-altropyranose + H2O ⇌ 2,4-Bis(acetamido)-2,4,6-trideoxy-beta-L-altropyranose + UDP | cytosol | 3.6.1.57 | hpyh:HPOKI828_01745 | -
phosphoenolpyruvate:2,4-bis(acetylamino)-2,4,6-trideoxy-beta-L-altropyranose transferase (phosphate-hydrolysing, 2,7-acetylamino-transfering, 2-carboxy-2-oxoethyl-forming) | H2O + Phosphoenolpyruvate + 2,4-Bis(acetamido)-2,4,6-trideoxy-beta-L-altropyranose → 5,7-Bis(acetylamino)-3,5,7,9-tetradeoxy-L-glycero-alpha-L-manno-2-nonulopyranosonic acid + Phosphate | cytosol | 2.5.1.97 | hpyd:HPOKI128_00980 | -
CTP:pseudaminate cytidylyltransferase | CTP + 5,7-Bis(acetylamino)-3,5,7,9-tetradeoxy-L-glycero-alpha-L-manno-2-nonulopyranosonic acid → CMP-5,7-diacetamido-3,5,7,9-tetradeoxy-L-glycero-alpha-L-manno-non-2-ulopyranosonate + PPi + H+ | cytosol | 2.7.7.81 | hpyd:HPOKI128_01740 | -
CDP-4-dehydro-3,6-dideoxy-D-glucose:NAD+ 3-oxydoreductase | CDP-4-dehydro-3,6-dideoxy-D-glucose + H2O + NAD ⇌ CDP-4-dehydro-6-deoxy-D-glucose + NADH + H+ | cytosol | 1.17.1.1 | app:CAP2UW1_1324 | -
CDP-4-dehydro-3,6-dideoxy-D-glucose:NADP+ 3-oxydoreductase | H2O + NADP + CDP-4-dehydro-3,6-dideoxy-D-glucose ⇌ NADPH + H+ + CDP-4-dehydro-6-deoxy-D-glucose | cytosol | 1.17.1.1 | app:CAP2UW1_1324 | -

Genes: gdj:Gdia_1396, hpyh:HPOKI828_03465, hpyh:HPOKI828_00440, cji:CJSA_1085, hpyh:HPOKI828_03305, hpyh:HPOKI828_01745, hpyh:HPOKI828_07075, hpyh:HPOKI828_05405, hpye:HPOKI154_04300, hpyd:HPOKI128_00980, app:CAP2UW1_1324, hpyd:HPOKI128_01740